One subsystem of genome-scale metabolic model for Pseudomonas aeruginosa PAO1 (medeirosfilho1/Integration-paeruginosa), a genome-scale metabolic model of Pseudomonas aeruginosa PAO1: 3 reactions and 2 genes.

- NAD + Carnitine → NADH + H+ + 3-Dehydrocarnitine in the cytosol. Carnitine:NAD+ 3-oxidoreductase (EC 1.1.1.108), encoded by cdhA. PROTEIN_ASSOCIATION: CdhA
PROTEIN_CLASS: 1.1.1.108
SOURCE: Curation
DGR: 3.76
DGR_ERROR: 1.08
KEGG: R02395
METACYC: CARNITINE-3-DEHYDROGENASE-RXN
BIGG: null
IMO1056: null
KEGG_PATHWAY: null
METACYC_PATHWAY: PWY-7472#
MODELSEED_PATHWAY: null
REFERENCES: null
- H+ + 3-Dehydrocarnitine → CO2 + Trimethylaminoacetone in the cytosol. 3-Oxidoreductase decarboxylase, encoded by null. PROTEIN_ASSOCIATION: null
PROTEIN_CLASS: null
SOURCE: Curation
DGR: -4.9
DGR_ERROR: 1
KEGG: null
METACYC: RXN-5881
BIGG: null
IMO1056: null
KEGG_PATHWAY: null
METACYC_PATHWAY: D-carnitine degradation I
MODELSEED_PATHWAY: null
REFERENCES: null
- H2O + 2 NAD + O2 + Trimethylaminoacetone → 2 NADH + CO2 + 3 H+ + BET in the cytosol. Trimethylaminoacetone dehydrogenase, encoded by null. PROTEIN_ASSOCIATION: null
PROTEIN_CLASS: null
SOURCE: Curation
DGR: -113.94946
DGR_ERROR: 1
KEGG: null
METACYC: RXN-5882
BIGG: null
IMO1056: null
KEGG_PATHWAY: null
METACYC_PATHWAY: D-carnitine degradation I
MODELSEED_PATHWAY: null
REFERENCES: null

Subsystem: Carnitine degradation